Gut microbiome atlas model msp_0055: Arginine and proline metabolism
Organism: Firmicutes bacterium CAG:65 / [Clostridium] sp. 2789STDY5608883 (metagenomic species pangenome msp_0055)
21 reactions.
The model file names no subsystems; reactions are grouped by the subsystem or pathway that their identifiers have in BiGG, VMH, KEGG or MetaCyc, so a group may be only a fragment of its pathway.

1. L-Arginine carboxy-lyase, EC 4.1.1.19
   L-Arginine + H+ -> CO2 + Agmatine  (cytosol)

2. Agmatine amidinohydrolase, EC 3.5.3.11
   H2O + Agmatine -> Urea + Putrescine  (cytosol)

3. Acetyl-CoA:alkane-alpha,omega-diamine N-acetyltransferase, EC 2.3.1.57
   Acetyl-CoA + Putrescine -> CoA + H+ + N-Acetylputrescine  (cytosol)

4. Agmatine iminohydrolase, EC 3.5.3.12
   H2O + Agmatine -> NH3 + N-Carbamoylputrescine  (cytosol)

5. N-Carbamoylputrescine amidohydrolase, EC 3.5.1.53
   H2O + 2 H+ + N-Carbamoylputrescine -> CO2 + NH3 + Putrescine  (cytosol)

6. L-Proline:NAD+ 5-oxidoreductase, EC 1.5.1.2
   NAD + L-Proline <-> NADH + H+ + 1-Pyrroline-5-carboxylate  (cytosol)

7. L-Proline:NADP+ 5-oxidoreductase, EC 1.5.1.2
   NADP + L-Proline <-> NADPH + H+ + 1-Pyrroline-5-carboxylate  (cytosol)

8. N2-Acetyl-L-ornithine:2-oxoglutarate aminotransferase, EC 2.6.1.11
   2-Oxoglutarate + N-Acetylornithine <-> L-Glutamate + 2-Acetamido-5-oxopentanoate  (cytosol)

9. ATP:L-glutamate 5-phosphotransferase, EC 2.7.2.11
   ATP + L-Glutamate + H+ <-> ADP + L-Glutamyl 5-phosphate  (cytosol)

10. L-Glutamate-5-semialdehyde:NADP+ 5-oxidoreductase (phosphorylationg), EC 1.2.1.41
   NADP + Phosphate + L-Glutamate5-semialdehyde <-> NADPH + L-Glutamyl 5-phosphate  (cytosol)

11. Acetyl-CoA:L-glutamate N-acetyltransferase, EC 2.3.1.1
   Acetyl-CoA + L-Glutamate -> CoA + H+ + N-Acetyl-L-glutamate  (cytosol)

12. N2-Acetyl-L-ornithine:L-glutamate N-acetyltransferase, EC 2.3.1.35
   L-Glutamate + N-Acetylornithine <-> Ornithine + N-Acetyl-L-glutamate  (cytosol)

13. L-Ornithine carboxy-lyase, EC 4.1.1.17
   Ornithine + H+ -> CO2 + Putrescine  (cytosol)

14. Carbamoyl-phosphate:L-ornithine carbamoyltransferase, EC 2.1.3.3
   Ornithine + Carbamoylphosphate -> Phosphate + 2 H+ + Citrulline  (cytosol)

15. L-Arginine,NADPH:oxygen oxidoreductase (nitric-oxide-forming), EC 1.14.13.39
   3 NADPH + 4 O2 + 2 L-Arginine + 3 H+ <-> 4 H2O + 3 NADP + 2 Citrulline + 2 NO  (cytosol)

16. ATP:N-acetyl-L-glutamate 5-phosphotransferase, EC 2.7.2.8
   ATP + H+ + N-Acetyl-L-glutamate <-> ADP + n-acetylglutamyl-phosphate  (cytosol)

17. N-Acetyl-L-glutamate-5-semialdehyde:NADP+ 5-oxidoreductase, EC 1.2.1.38
   NADP + Phosphate + 2-Acetamido-5-oxopentanoate <-> NADPH + n-acetylglutamyl-phosphate  (cytosol)

18. D-Proline:oxygen oxidoreductase (deaminating), EC 1.4.3.3
   O2 + D-Proline -> H2O2 + 1-Pyrroline-2-carboxylate  (cytosol)

19. trans-4-Hydroxy-L-proline:NAD+ 5-oxidoreductase, EC 1.5.1.2, 1.5.1.12
   NAD + trans-4-Hydroxy-L-proline <-> NADH + H+ + 3-Hydroxy-L-1-pyrroline-5-carboxylate  (cytosol)

20. trans-4-Hydroxy-L-proline:NADP+ 5-oxidoreductase, EC 1.5.1.2, 1.5.1.12
   NADP + trans-4-Hydroxy-L-proline <-> NADPH + H+ + 3-Hydroxy-L-1-pyrroline-5-carboxylate  (cytosol)

21. cis-4-Hydroxy-D-proline:oxygen oxidoreductase (deaminating), EC 1.4.3.3
   O2 + cis-4-Hydroxy-D-proline -> H2O2 + 1-Pyrroline-4-hydroxy-2-carboxylate  (cytosol)